Squalene and cholesterol synthesis in Erysipelothrix rhusiopathiae SY1027
Subsystem of AGORA2 Erysipelothrix rhusiopathiae SY1027, a genome-scale metabolic model of Erysipelothrix rhusiopathiae SY1027, version 2.01. It holds 5 reactions and 5 genes.

- CoA + H+ + Hydroxymethylglutaryl-CoA <-> Acetoacetyl-CoA + Acetyl-CoA + H2O in the cytosol. Hydroxymethylglutaryl CoA synthase (EC 2.3.3.10), encoded by K210_RS06145.
- ATP + (R)-mevalonate -> (R)-5-phosphonatomevalonate(3-) + ADP + H+ in the cytosol. Mevalonate Kinase (ATP) Cytosol, encoded by K210_RS05580.
- (R)-5-phosphonatomevalonate(3-) + ATP -> (R)-5-Diphosphomevalonate + ADP in the cytosol. Phosphomevalonate Kinase, Cytosol, encoded by K210_RS05570.
- (R)-5-Diphosphomevalonate + ATP -> ADP + CO2 + Isopentenyl diphosphate + phosphate in the cytosol. Diphosphomevalonate Decarboxylase, Cytosol, encoded by K210_RS05575.
- Isopentenyl diphosphate <-> Dimethylallyl diphosphate in the cytosol. Isopentenyl-Diphosphate D-Isomerase (EC 5.3.3.2), encoded by K210_RS05565.

Genes: K210_RS05575, K210_RS06145, K210_RS05565, K210_RS05580, K210_RS05570